Astrocyte with PAP GSMM (SchroederLabWSU/ecMMU1868-TPS): Peptide metabolism (part 1 of 3)
Organism: Mus musculus
484 reactions.

reaction | equation | compartment | EC | gene rule | PMID
ALAARGCYSr: Metabolism (Formation/Degradation) of AlaArgCys | Alanyl-Arginyl-Cysteine + 2 H2O + 0.915963 prot_standard → L-Alanine + L-Arginine + L-Cysteine | cytoplasm | - | - | -
ALAARGCYSr_REV: Metabolism (Formation/Degradation) of AlaArgCys (reversible) | L-Alanine + L-Arginine + L-Cysteine + 0.915963 prot_standard → Alanyl-Arginyl-Cysteine + 2 H2O | cytoplasm | - | - | -
ALAARGGLYr_REV: Metabolism (Formation/Degradation) of AlaArgGly (reversible) | L-Alanine + L-Arginine + Glycine + 0.915963 prot_standard → Alanyl-Arginyl-Glycine + 2 H2O | cytoplasm | - | - | -
ALAARGGLYr: Metabolism (Formation/Degradation) of AlaArgGly | Alanyl-Arginyl-Glycine + 2 H2O + 0.915963 prot_standard → L-Alanine + L-Arginine + Glycine | cytoplasm | - | - | -
ALAASNLEUr_REV: Metabolism (Formation/Degradation) of AlaAsnLeu (reversible) | L-Alanine + L-Asparagine + L-Leucine + 0.915963 prot_standard → Alanyl-Asparaginyl-Leucine + 2 H2O | cytoplasm | - | - | -
ALAASNLEUr: Metabolism (Formation/Degradation) of AlaAsnLeu | Alanyl-Asparaginyl-Leucine + 2 H2O + 0.915963 prot_standard → L-Alanine + L-Asparagine + L-Leucine | cytoplasm | - | - | -
ALAGLYLYSr_REV: Metabolism (Formation/Degradation) of AlaGlyLys (reversible) | L-Alanine + Glycine + L-Lysine + 0.915963 prot_standard → Alanyl-Glycyl-Lysine + 2 H2O | cytoplasm | - | - | -
ALAGLYLYSr: Metabolism (Formation/Degradation) of AlaGlyLys | Alanyl-Glycyl-Lysine + 2 H2O + 0.915963 prot_standard → L-Alanine + Glycine + L-Lysine | cytoplasm | - | - | -
ALAHISALAr_REV: Metabolism (Formation/Degradation) of AlaHisAla (reversible) | 2 L-Alanine + L-Histidine + 0.915963 prot_standard → Alanyl-Histidyl-Alanine + 2 H2O | cytoplasm | - | - | -
ALAHISALAr: Metabolism (Formation/Degradation) of AlaHisAla | Alanyl-Histidyl-Alanine + 2 H2O + 0.915963 prot_standard → 2 L-Alanine + L-Histidine | cytoplasm | - | - | -
ALALYSTHRr_REV: Metabolism (Formation/Degradation) of AlaLysThr (reversible) | L-Alanine + L-Lysine + 0.915963 prot_standard + L-Threonine → Alanyl-Lysine-Threonine + 2 H2O | cytoplasm | - | - | -
ALALYSTHRr: Metabolism (Formation/Degradation) of AlaLysThr | Alanyl-Lysine-Threonine + 2 H2O + 0.915963 prot_standard → L-Alanine + L-Lysine + L-Threonine | cytoplasm | - | - | -
ARGALAPHEr_REV: Metabolism (Formation/Degradation) of ArgAlaPhe (reversible) | L-Alanine + L-Arginine + L-Phenylalanine + 0.915963 prot_standard → Arginyl-Alanine-Phenylalanine + 2 H2O | cytoplasm | - | - | -
ARGALAPHEr: Metabolism (Formation/Degradation) of ArgAlaPhe | Arginyl-Alanine-Phenylalanine + 2 H2O + 0.915963 prot_standard → L-Alanine + L-Arginine + L-Phenylalanine | cytoplasm | - | - | -
ARGALATHRr_REV: Metabolism (Formation/Degradation) of ArgAlaThr (reversible) | L-Alanine + L-Arginine + 0.915963 prot_standard + L-Threonine → Arginyl-Alanyl-Threonine + 2 H2O | cytoplasm | - | - | -
ARGALATHRr: Metabolism (Formation/Degradation) of ArgAlaThr | Arginyl-Alanyl-Threonine + 2 H2O + 0.915963 prot_standard → L-Alanine + L-Arginine + L-Threonine | cytoplasm | - | - | -
ASPALAARGr_REV: Metabolism (Formation/Degradation) of AspAlaArg (reversible) | L-Alanine + L-Arginine + L-Aspartate + 0.915963 prot_standard → Asparaginyl-Alanyl-Arginine + 2 H2O | cytoplasm | - | - | -
ASPALAARGr: Metabolism (Formation/Degradation) of AspAlaArg | Asparaginyl-Alanyl-Arginine + 2 H2O + 0.915963 prot_standard → L-Alanine + L-Arginine + L-Aspartate | cytoplasm | - | - | -
GLUTRPALAr_REV: Metabolism (Formation/Degradation) of GluTrpAla (reversible) | L-Alanine + L-Glutamate + 0.915963 prot_standard + L-Tryptophan → Glutamyl-Tryptophanyl-Alanine + 2 H2O | cytoplasm | - | - | -
GLUTRPALAr: Metabolism (Formation/Degradation) of GluTrpAla | Glutamyl-Tryptophanyl-Alanine + 2 H2O + 0.915963 prot_standard → L-Alanine + L-Glutamate + L-Tryptophan | cytoplasm | - | - | -
HISGLNALAr_REV: Metabolism (Formation/Degradation) of HisGlnAla (reversible) | L-Alanine + L-Glutamine + L-Histidine + 0.915963 prot_standard → 2 H2O + Histidyl-Glutaminyl-Alanine | cytoplasm | - | - | -
HISGLNALAr: Metabolism (Formation/Degradation) of HisGlnAla | 2 H2O + Histidyl-Glutaminyl-Alanine + 0.915963 prot_standard → L-Alanine + L-Glutamine + L-Histidine | cytoplasm | - | - | -
HISLYSALAr_REV: Metabolism (Formation/Degradation) of HisLysAla (reversible) | L-Alanine + L-Histidine + L-Lysine + 0.915963 prot_standard → 2 H2O + Histidyl-Lysyl-Alanine | cytoplasm | - | - | -
HISLYSALAr: Metabolism (Formation/Degradation) of HisLysAla | 2 H2O + Histidyl-Lysyl-Alanine + 0.915963 prot_standard → L-Alanine + L-Histidine + L-Lysine | cytoplasm | - | - | -
LEUALAARGr_REV: Metabolism (Formation/Degradation) of LeuAlaArg (reversible) | L-Alanine + L-Arginine + L-Leucine + 0.915963 prot_standard → 2 H2O + Leucyl-Alanyl-Arginine | cytoplasm | - | - | -
LEUALAARGr: Metabolism (Formation/Degradation) of LeuAlaArg | 2 H2O + Leucyl-Alanyl-Arginine + 0.915963 prot_standard → L-Alanine + L-Arginine + L-Leucine | cytoplasm | - | - | -
PHELYSALAr_REV: Metabolism (Formation/Degradation) of PheLysAla (reversible) | L-Alanine + L-Lysine + L-Phenylalanine + 0.915963 prot_standard → 2 H2O + Phenylalanyl-Lysyl-Alanine | cytoplasm | - | - | -
PHELYSALAr: Metabolism (Formation/Degradation) of PheLysAla | 2 H2O + Phenylalanyl-Lysyl-Alanine + 0.915963 prot_standard → L-Alanine + L-Lysine + L-Phenylalanine | cytoplasm | - | - | -
SERARGALAr_REV: Metabolism (Formation/Degradation) of SerArgAla (reversible) | L-Alanine + L-Arginine + 0.915963 prot_standard + L-Serine → 2 H2O + Seryl-Arginyl-Alanine | cytoplasm | - | - | -
SERARGALAr: Metabolism (Formation/Degradation) of SerArgAla | 2 H2O + 0.915963 prot_standard + Seryl-Arginyl-Alanine → L-Alanine + L-Arginine + L-Serine | cytoplasm | - | - | -
TRPALAPROr_REV: Metabolism (Formation/Degradation) of TrpAlaPro (reversible) | L-Alanine + L-Proline + 0.915963 prot_standard + L-Tryptophan → 2 H2O + Tryptophanyl-Alanyl-Proline | cytoplasm | - | - | -
TRPALAPROr: Metabolism (Formation/Degradation) of TrpAlaPro | 2 H2O + 0.915963 prot_standard + Tryptophanyl-Alanyl-Proline → L-Alanine + L-Proline + L-Tryptophan | cytoplasm | - | - | -
TRPARGALAr_REV: Metabolism (Formation/Degradation) of TrpArgAla (reversible) | L-Alanine + L-Arginine + 0.915963 prot_standard + L-Tryptophan → 2 H2O + Tryptophanyl-Arginyl-Alanine | cytoplasm | - | - | -
TRPARGALAr: Metabolism (Formation/Degradation) of TrpArgAla | 2 H2O + 0.915963 prot_standard + Tryptophanyl-Arginyl-Alanine → L-Alanine + L-Arginine + L-Tryptophan | cytoplasm | - | - | -
TYRALAPHEr_REV: Metabolism (Formation/Degradation) of TyrAlaPhe (reversible) | L-Alanine + L-Phenylalanine + 0.915963 prot_standard + L-Tyrosine → 2 H2O + Tyrosyl-Alaninyl-Phenylalanine | cytoplasm | - | - | -
TYRALAPHEr: Metabolism (Formation/Degradation) of TyrAlaPhe | 2 H2O + 0.915963 prot_standard + Tyrosyl-Alaninyl-Phenylalanine → L-Alanine + L-Phenylalanine + L-Tyrosine | cytoplasm | - | - | -
TYRALAr_REV: Metabolism (Formation/Degradation) of TyrAla (reversible) | L-Alanine + 0.915963 prot_standard + L-Tyrosine → H2O + Tyrosyl-Alanine | cytoplasm | - | - | -
TYRALAr: Metabolism (Formation/Degradation) of TyrAla | H2O + 0.915963 prot_standard + Tyrosyl-Alanine → L-Alanine + L-Tyrosine | cytoplasm | - | - | -
ARGTYRVALr_REV: Metabolism (Formation/Degradation) of ArgtyrVal (reversible) | L-Arginine + 0.915963 prot_standard + L-Tyrosine + L-Valine → Argtyrval + 2 H2O | cytoplasm | - | - | -
ARGTYRVALr: Metabolism (Formation/Degradation) of ArgtyrVal | Argtyrval + 2 H2O + 0.915963 prot_standard → L-Arginine + L-Tyrosine + L-Valine | cytoplasm | - | - | -
ARGALAALAr: Metabolism (Formation/Degradation) of ArgAlaAla | D-Alanyl-D-Alanine + L-Arginine + 0.915963 prot_standard → Arginyl-Alanyl-Alanine + H2O | cytoplasm | - | - | -
ARGALAALAr_REV: Metabolism (Formation/Degradation) of ArgAlaAla (reversible) | Arginyl-Alanyl-Alanine + H2O + 0.915963 prot_standard → D-Alanyl-D-Alanine + L-Arginine | cytoplasm | - | - | -
ARGARGLYSr_REV: Metabolism (Formation/Degradation) of ArgArgLys (reversible) | 2 L-Arginine + L-Lysine + 0.915963 prot_standard → Arginyl-Arginyl-Lysine + 2 H2O | cytoplasm | - | - | -
ARGARGLYSr: Metabolism (Formation/Degradation) of ArgArgLys | Arginyl-Arginyl-Lysine + 2 H2O + 0.915963 prot_standard → 2 L-Arginine + L-Lysine | cytoplasm | - | - | -
ARGARGMETr_REV: Metabolism (Formation/Degradation) of ArgArgMet (reversible) | 2 L-Arginine + L-Methionine + 0.915963 prot_standard → Arginyl-Arginyl-Metheonine + 2 H2O | cytoplasm | - | - | -
ARGARGMETr: Metabolism (Formation/Degradation) of ArgArgMet | Arginyl-Arginyl-Metheonine + 2 H2O + 0.915963 prot_standard → 2 L-Arginine + L-Methionine | cytoplasm | - | - | -
ARGARGr_REV: Metabolism (Formation/Degradation) of ArgArg (reversible) | 2 L-Arginine + 0.915963 prot_standard → Arginyl-Arginine + H2O | cytoplasm | - | - | -
ARGARGr: Metabolism (Formation/Degradation) of ArgArg | Arginyl-Arginine + H2O + 0.915963 prot_standard → 2 L-Arginine | cytoplasm | - | - | -
ARGCYSGLYr_REV: Metabolism (Formation/Degradation) of ArgCysGly (reversible) | L-Arginine + L-Cysteine + Glycine + 0.915963 prot_standard → Arginyl-Cystinyl-Glycine + 2 H2O | cytoplasm | - | - | -
ARGCYSGLYr: Metabolism (Formation/Degradation) of ArgCysGly | Arginyl-Cystinyl-Glycine + 2 H2O + 0.915963 prot_standard → L-Arginine + L-Cysteine + Glycine | cytoplasm | - | - | -
ARGCYSSERr_REV: Metabolism (Formation/Degradation) of ArgCysSer (reversible) | L-Arginine + L-Cysteine + 0.915963 prot_standard + L-Serine → Arginyl-Cystinyl-Serine + 2 H2O | cytoplasm | - | - | -
ARGCYSSERr: Metabolism (Formation/Degradation) of ArgCysSer | Arginyl-Cystinyl-Serine + 2 H2O + 0.915963 prot_standard → L-Arginine + L-Cysteine + L-Serine | cytoplasm | - | - | -
ARGGLUGLUr_REV: Metabolism (Formation/Degradation) of ArgGluGlu (reversible) | L-Arginine + 2 L-Glutamate + 0.915963 prot_standard → Arginyl-Glutamyl-Glutamate + 2 H2O | cytoplasm | - | - | -
ARGGLUGLUr: Metabolism (Formation/Degradation) of ArgGluGlu | Arginyl-Glutamyl-Glutamate + 2 H2O + 0.915963 prot_standard → L-Arginine + 2 L-Glutamate | cytoplasm | - | - | -
ARGGLUPROr_REV: Metabolism (Formation/Degradation) of ArgGluPro (reversible) | L-Arginine + L-Glutamate + L-Proline + 0.915963 prot_standard → Arginyl-Glutamyl-Proline + 2 H2O | cytoplasm | - | - | -
ARGGLUPROr: Metabolism (Formation/Degradation) of ArgGluPro | Arginyl-Glutamyl-Proline + 2 H2O + 0.915963 prot_standard → L-Arginine + L-Glutamate + L-Proline | cytoplasm | - | - | -
ARGGLYGLYr: Metabolism (Formation/Degradation) of ArgGlyGly | L-Arginine + Glycyl-Glycine + 0.915963 prot_standard → Arginyl-Glycyl-Glycine + H2O | cytoplasm | - | - | -
ARGGLYGLYr_REV: Metabolism (Formation/Degradation) of ArgGlyGly (reversible) | Arginyl-Glycyl-Glycine + H2O + 0.915963 prot_standard → L-Arginine + Glycyl-Glycine | cytoplasm | - | - | -
ARGHISTHRr_REV: Metabolism (Formation/Degradation) of ArgHisThr (reversible) | L-Arginine + L-Histidine + 0.915963 prot_standard + L-Threonine → Arginyl-Histidyl-Threonine + 2 H2O | cytoplasm | - | - | -
ARGHISTHRr: Metabolism (Formation/Degradation) of ArgHisThr | Arginyl-Histidyl-Threonine + 2 H2O + 0.915963 prot_standard → L-Arginine + L-Histidine + L-Threonine | cytoplasm | - | - | -
ARGLEUPHEr_REV: Metabolism (Formation/Degradation) of ArgLeuPhe (reversible) | L-Arginine + L-Leucine + L-Phenylalanine + 0.915963 prot_standard → Arginyl-Leucyl-Phenylalanine + 2 H2O | cytoplasm | - | - | -
ARGLEUPHEr: Metabolism (Formation/Degradation) of ArgLeuPhe | Arginyl-Leucyl-Phenylalanine + 2 H2O + 0.915963 prot_standard → L-Arginine + L-Leucine + L-Phenylalanine | cytoplasm | - | - | -
ARGLYSASPr_REV: Metabolism (Formation/Degradation) of ArgLysAsp (reversible) | L-Arginine + L-Aspartate + L-Lysine + 0.915963 prot_standard → Arginyl-Lysyl-Aspartate + 2 H2O | cytoplasm | - | - | -
ARGLYSASPr: Metabolism (Formation/Degradation) of ArgLysAsp | Arginyl-Lysyl-Aspartate + 2 H2O + 0.915963 prot_standard → L-Arginine + L-Aspartate + L-Lysine | cytoplasm | - | - | -
ARGPHEARGr_REV: Metabolism (Formation/Degradation) of ArgPheArg (reversible) | 2 L-Arginine + L-Phenylalanine + 0.915963 prot_standard → Arginyl-Phenylalanine-Arginine + 2 H2O | cytoplasm | - | - | -
ARGPHEARGr: Metabolism (Formation/Degradation) of ArgPheArg | Arginyl-Phenylalanine-Arginine + 2 H2O + 0.915963 prot_standard → 2 L-Arginine + L-Phenylalanine | cytoplasm | - | - | -
ARGPROMETr_REV: Metabolism (Formation/Degradation) of ArgProMet (reversible) | L-Arginine + L-Methionine + L-Proline + 0.915963 prot_standard → Arginyl-Prolyl-Methionine + 2 H2O | cytoplasm | - | - | -
ARGPROMETr: Metabolism (Formation/Degradation) of ArgProMet | Arginyl-Prolyl-Methionine + 2 H2O + 0.915963 prot_standard → L-Arginine + L-Methionine + L-Proline | cytoplasm | - | - | -
ARGPROTHRr_REV: Metabolism (Formation/Degradation) of ArgProThr (reversible) | L-Arginine + L-Proline + 0.915963 prot_standard + L-Threonine → Arginyl-Prolyl-Threonine + 2 H2O | cytoplasm | - | - | -
ARGPROTHRr: Metabolism (Formation/Degradation) of ArgProThr | Arginyl-Prolyl-Threonine + 2 H2O + 0.915963 prot_standard → L-Arginine + L-Proline + L-Threonine | cytoplasm | - | - | -
ARGSERSERr_REV: Metabolism (Formation/Degradation) of ArgSerSer (reversible) | L-Arginine + 0.915963 prot_standard + 2 L-Serine → Arginyl-Seryl-Serine + 2 H2O | cytoplasm | - | - | -
ARGSERSERr: Metabolism (Formation/Degradation) of ArgSerSer | Arginyl-Seryl-Serine + 2 H2O + 0.915963 prot_standard → L-Arginine + 2 L-Serine | cytoplasm | - | - | -
ARGVALCYSr_REV: Metabolism (Formation/Degradation) of ArgValCys (reversible) | L-Arginine + L-Cysteine + 0.915963 prot_standard + L-Valine → Arginyl-Valyl-Cysteine + 2 H2O | cytoplasm | - | - | -
ARGVALCYSr: Metabolism (Formation/Degradation) of ArgValCys | Arginyl-Valyl-Cysteine + 2 H2O + 0.915963 prot_standard → L-Arginine + L-Cysteine + L-Valine | cytoplasm | - | - | -
ARGVALTRPr_REV: Metabolism (Formation/Degradation) of ArgValTrp (reversible) | L-Arginine + 0.915963 prot_standard + L-Tryptophan + L-Valine → Arginyl-Valyl-Tryptophan + 2 H2O | cytoplasm | - | - | -
ARGVALTRPr: Metabolism (Formation/Degradation) of ArgValTrp | Arginyl-Valyl-Tryptophan + 2 H2O + 0.915963 prot_standard → L-Arginine + L-Tryptophan + L-Valine | cytoplasm | - | - | -
ASNASNARGr_REV: Metabolism (Formation/Degradation) of AsnAsnArg (reversible) | L-Arginine + 2 L-Asparagine + 0.915963 prot_standard → Asparaginyl-Asparaginyl-Arginine + 2 H2O | cytoplasm | - | - | -
ASNASNARGr: Metabolism (Formation/Degradation) of AsnAsnArg | Asparaginyl-Asparaginyl-Arginine + 2 H2O + 0.915963 prot_standard → L-Arginine + 2 L-Asparagine | cytoplasm | - | - | -
GLUARGLEUr_REV: Metabolism (Formation/Degradation) of GluArgLeu (reversible) | L-Arginine + L-Glutamate + L-Leucine + 0.915963 prot_standard → Glutaminyl-Arginyl-Leucine + 2 H2O | cytoplasm | - | - | -
GLUARGLEUr: Metabolism (Formation/Degradation) of GluArgLeu | Glutaminyl-Arginyl-Leucine + 2 H2O + 0.915963 prot_standard → L-Arginine + L-Glutamate + L-Leucine | cytoplasm | - | - | -
HISARGCYSr_REV: Metabolism (Formation/Degradation) of HisArgCys (reversible) | L-Arginine + L-Cysteine + L-Histidine + 0.915963 prot_standard → 2 H2O + Histidyl-Arginyl-Cysteine | cytoplasm | - | - | -
HISARGCYSr: Metabolism (Formation/Degradation) of HisArgCys | 2 H2O + Histidyl-Arginyl-Cysteine + 0.915963 prot_standard → L-Arginine + L-Cysteine + L-Histidine | cytoplasm | - | - | -
HISARGSERr_REV: Metabolism (Formation/Degradation) of HisArgSer (reversible) | L-Arginine + L-Histidine + 0.915963 prot_standard + L-Serine → 2 H2O + Histidyl-Arginyl-Serine | cytoplasm | - | - | -
HISARGSERr: Metabolism (Formation/Degradation) of HisArgSer | 2 H2O + Histidyl-Arginyl-Serine + 0.915963 prot_standard → L-Arginine + L-Histidine + L-Serine | cytoplasm | - | - | -
HISPHEARGr_REV: Metabolism (Formation/Degradation) of HisPheArg (reversible) | L-Arginine + L-Histidine + L-Phenylalanine + 0.915963 prot_standard → 2 H2O + Histidyl-Phenylalanyl-Arginine | cytoplasm | - | - | -
HISPHEARGr: Metabolism (Formation/Degradation) of HisPheArg | 2 H2O + Histidyl-Phenylalanyl-Arginine + 0.915963 prot_standard → L-Arginine + L-Histidine + L-Phenylalanine | cytoplasm | - | - | -
ILEARGILEr_REV: Metabolism (Formation/Degradation) of IleArgIle (reversible) | L-Arginine + 2 L-Isoleucine + 0.915963 prot_standard → 2 H2O + Isoleucyl-Arginyl-Isoleucine | cytoplasm | - | - | -
ILEARGILEr: Metabolism (Formation/Degradation) of IleArgIle | 2 H2O + Isoleucyl-Arginyl-Isoleucine + 0.915963 prot_standard → L-Arginine + 2 L-Isoleucine | cytoplasm | - | - | -
ILEGLYARGr_REV: Metabolism (Formation/Degradation) of IleGlyArg (reversible) | L-Arginine + Glycine + L-Isoleucine + 0.915963 prot_standard → 2 H2O + Isolecyl-Glycyl-Arginine | cytoplasm | - | - | -
ILEGLYARGr: Metabolism (Formation/Degradation) of IleGlyArg | 2 H2O + Isolecyl-Glycyl-Arginine + 0.915963 prot_standard → L-Arginine + Glycine + L-Isoleucine | cytoplasm | - | - | -
ILESERARGr_REV: Metabolism (Formation/Degradation) of IleSerArg (reversible) | L-Arginine + L-Isoleucine + 0.915963 prot_standard + L-Serine → 2 H2O + Isolecyl-Seryl-Arginine | cytoplasm | - | - | -
ILESERARGr: Metabolism (Formation/Degradation) of IleSerArg | 2 H2O + Isolecyl-Seryl-Arginine + 0.915963 prot_standard → L-Arginine + L-Isoleucine + L-Serine | cytoplasm | - | - | -
LEUPROARGr_REV: Metabolism (Formation/Degradation) of LeuProArg (reversible) | L-Arginine + L-Leucine + L-Proline + 0.915963 prot_standard → 2 H2O + Leucyl-Prolyl-Arginine | cytoplasm | - | - | -
LEUPROARGr: Metabolism (Formation/Degradation) of LeuProArg | 2 H2O + Leucyl-Prolyl-Arginine + 0.915963 prot_standard → L-Arginine + L-Leucine + L-Proline | cytoplasm | - | - | -
LEUTRPARGr_REV: Metabolism (Formation/Degradation) of LeuTrpArg (reversible) | L-Arginine + L-Leucine + 0.915963 prot_standard + L-Tryptophan → 2 H2O + Leucyl-Tryptophanyl-Arginine | cytoplasm | - | - | -
LEUTRPARGr: Metabolism (Formation/Degradation) of LeuTrpArg | 2 H2O + Leucyl-Tryptophanyl-Arginine + 0.915963 prot_standard → L-Arginine + L-Leucine + L-Tryptophan | cytoplasm | - | - | -
LYSARGLEUr_REV: Metabolism (Formation/Degradation) of LysArgLeu (reversible) | L-Arginine + L-Leucine + L-Lysine + 0.915963 prot_standard → 2 H2O + H+ + Lysyl-Arginyl-Leucine | cytoplasm | - | - | -
LYSARGLEUr: Metabolism (Formation/Degradation) of LysArgLeu | 2 H2O + H+ + Lysyl-Arginyl-Leucine + 0.915963 prot_standard → L-Arginine + L-Leucine + L-Lysine | cytoplasm | - | - | -
LYSTRPARGr_REV: Metabolism (Formation/Degradation) of LysTrpArg (reversible) | L-Arginine + L-Lysine + 0.915963 prot_standard + L-Tryptophan → 2 H2O + Lysyl-Tryptophanyl-Arginine | cytoplasm | - | - | -
LYSTRPARGr: Metabolism (Formation/Degradation) of LysTrpArg | 2 H2O + Lysyl-Tryptophanyl-Arginine + 0.915963 prot_standard → L-Arginine + L-Lysine + L-Tryptophan | cytoplasm | - | - | -
METARGLEUr_REV: Metabolism (Formation/Degradation) of MetArgLeu (reversible) | L-Arginine + L-Leucine + L-Methionine + 0.915963 prot_standard → 2 H2O + Methionyl-Arginyl-Leucine | cytoplasm | - | - | -
METARGLEUr: Metabolism (Formation/Degradation) of MetArgLeu | 2 H2O + Methionyl-Arginyl-Leucine + 0.915963 prot_standard → L-Arginine + L-Leucine + L-Methionine | cytoplasm | - | - | -
METGLYARGr_REV: Metabolism (Formation/Degradation) of MetGlyArg (reversible) | L-Arginine + Glycine + L-Methionine + 0.915963 prot_standard → 2 H2O + Methionyl-Glycyl-Arginine | cytoplasm | - | - | -
METGLYARGr: Metabolism (Formation/Degradation) of MetGlyArg | 2 H2O + Methionyl-Glycyl-Arginine + 0.915963 prot_standard → L-Arginine + Glycine + L-Methionine | cytoplasm | - | - | -
METPHEARGr_REV: Metabolism (Formation/Degradation) of MetPheArg (reversible) | L-Arginine + L-Methionine + L-Phenylalanine + 0.915963 prot_standard → 2 H2O + Methionyl-Phenylalanyl-Arginine | cytoplasm | - | - | -
METPHEARGr: Metabolism (Formation/Degradation) of MetPheArg | 2 H2O + Methionyl-Phenylalanyl-Arginine + 0.915963 prot_standard → L-Arginine + L-Methionine + L-Phenylalanine | cytoplasm | - | - | -
PHEPROARGr_REV: Metabolism (Formation/Degradation) of PheProArg (reversible) | L-Arginine + L-Phenylalanine + L-Proline + 0.915963 prot_standard → 2 H2O + Phenylalanyl-Prolyl-Arginine | cytoplasm | - | - | -
PHEPROARGr: Metabolism (Formation/Degradation) of PheProArg | 2 H2O + Phenylalanyl-Prolyl-Arginine + 0.915963 prot_standard → L-Arginine + L-Phenylalanine + L-Proline | cytoplasm | - | - | -
PROARGASPr_REV: Metabolism (Formation/Degradation) of ProArgAsp (reversible) | L-Arginine + L-Aspartate + L-Proline + 0.915963 prot_standard → 2 H2O + Prolyl-Arginyl-Aspartate | cytoplasm | - | - | -
PROARGASPr: Metabolism (Formation/Degradation) of ProArgAsp | 2 H2O + Prolyl-Arginyl-Aspartate + 0.915963 prot_standard → L-Arginine + L-Aspartate + L-Proline | cytoplasm | - | - | -
PROARGCYSr_REV: Metabolism (Formation/Degradation) of ProArgCys (reversible) | L-Arginine + L-Cysteine + L-Proline + 0.915963 prot_standard → 2 H2O + Prolyl-Arginyl-Cysteine | cytoplasm | - | - | -
PROARGCYSr: Metabolism (Formation/Degradation) of ProArgCys | 2 H2O + Prolyl-Arginyl-Cysteine + 0.915963 prot_standard → L-Arginine + L-Cysteine + L-Proline | cytoplasm | - | - | -
PROLEUARGr_REV: Metabolism (Formation/Degradation) of ProLeuArg (reversible) | L-Arginine + L-Leucine + L-Proline + 0.915963 prot_standard → 2 H2O + Prolyl-Leucyl-Arginine | cytoplasm | - | - | -
PROLEUARGr: Metabolism (Formation/Degradation) of ProLeuArg | 2 H2O + Prolyl-Leucyl-Arginine + 0.915963 prot_standard → L-Arginine + L-Leucine + L-Proline | cytoplasm | - | - | -
PROPROARGr_REV: Metabolism (Formation/Degradation) of ProProArg (reversible) | L-Arginine + 2 L-Proline + 0.915963 prot_standard → 2 H2O + Prolyl-Prolyl-Arginine | cytoplasm | - | - | -
PROPROARGr: Metabolism (Formation/Degradation) of ProProArg | 2 H2O + Prolyl-Prolyl-Arginine + 0.915963 prot_standard → L-Arginine + 2 L-Proline | cytoplasm | - | - | -
SERARGTRPr_REV: Metabolism (Formation/Degradation) of SerArgTrp (reversible) | L-Arginine + 0.915963 prot_standard + L-Serine + L-Tryptophan → 2 H2O + Seryl-Arginyl-Tryptophan | cytoplasm | - | - | -
SERARGTRPr: Metabolism (Formation/Degradation) of SerArgTrp | 2 H2O + 0.915963 prot_standard + Seryl-Arginyl-Tryptophan → L-Arginine + L-Serine + L-Tryptophan | cytoplasm | - | - | -
SERCYSARGr_REV: Metabolism (Formation/Degradation) of SerCysArg (reversible) | L-Arginine + L-Cysteine + 0.915963 prot_standard + L-Serine → 2 H2O + Seryl-Cysteinyl-Arginine | cytoplasm | - | - | -
SERCYSARGr: Metabolism (Formation/Degradation) of SerCysArg | 2 H2O + 0.915963 prot_standard + Seryl-Cysteinyl-Arginine → L-Arginine + L-Cysteine + L-Serine | cytoplasm | - | - | -
THRARGTYRr_REV: Metabolism (Formation/Degradation) of ThrArgtyr (reversible) | L-Arginine + 0.915963 prot_standard + L-Threonine + L-Tyrosine → 2 H2O + Threonyl-Arginyl-Tyrosine | cytoplasm | - | - | -
THRARGTYRr: Metabolism (Formation/Degradation) of ThrArgtyr | 2 H2O + 0.915963 prot_standard + Threonyl-Arginyl-Tyrosine → L-Arginine + L-Threonine + L-Tyrosine | cytoplasm | - | - | -
THRILEARGr_REV: Metabolism (Formation/Degradation) of ThrIleArg (reversible) | L-Arginine + L-Isoleucine + 0.915963 prot_standard + L-Threonine → 2 H2O + Threonyl-Isoleucyl-Arginine | cytoplasm | - | - | -
THRILEARGr: Metabolism (Formation/Degradation) of ThrIleArg | 2 H2O + 0.915963 prot_standard + Threonyl-Isoleucyl-Arginine → L-Arginine + L-Isoleucine + L-Threonine | cytoplasm | - | - | -
THRMETARGr_REV: Metabolism (Formation/Degradation) of ThrMetArg (reversible) | L-Arginine + L-Methionine + 0.915963 prot_standard + L-Threonine → 2 H2O + Threonyl-Methionyl-Arginine | cytoplasm | - | - | -
THRMETARGr: Metabolism (Formation/Degradation) of ThrMetArg | 2 H2O + 0.915963 prot_standard + Threonyl-Methionyl-Arginine → L-Arginine + L-Methionine + L-Threonine | cytoplasm | - | - | -
THRPHEARGr_REV: Metabolism (Formation/Degradation) of ThrPheArg (reversible) | L-Arginine + L-Phenylalanine + 0.915963 prot_standard + L-Threonine → 2 H2O + Threonyl-Phenylalanyl-Arginine | cytoplasm | - | - | -
THRPHEARGr: Metabolism (Formation/Degradation) of ThrPheArg | 2 H2O + 0.915963 prot_standard + Threonyl-Phenylalanyl-Arginine → L-Arginine + L-Phenylalanine + L-Threonine | cytoplasm | - | - | -
THRSERARGr_REV: Metabolism (Formation/Degradation) of ThrSerArg (reversible) | L-Arginine + 0.915963 prot_standard + L-Serine + L-Threonine → 2 H2O + Threonyl-Seryl-Arginine | cytoplasm | - | - | -
THRSERARGr: Metabolism (Formation/Degradation) of ThrSerArg | 2 H2O + 0.915963 prot_standard + Threonyl-Seryl-Arginine → L-Arginine + L-Serine + L-Threonine | cytoplasm | - | - | -
THRTHRARGr_REV: Metabolism (Formation/Degradation) of ThrThrArg (reversible) | L-Arginine + 0.915963 prot_standard + 2 L-Threonine → 2 H2O + Threonyl-Threonyl-Arginine | cytoplasm | - | - | -
THRTHRARGr: Metabolism (Formation/Degradation) of ThrThrArg | 2 H2O + 0.915963 prot_standard + Threonyl-Threonyl-Arginine → L-Arginine + 2 L-Threonine | cytoplasm | - | - | -
TRPMETARGr_REV: Metabolism (Formation/Degradation) of TrpMetArg (reversible) | L-Arginine + L-Methionine + 0.915963 prot_standard + L-Tryptophan → 2 H2O + Tryptophanyl-Methionyl-Arginine | cytoplasm | - | - | -
TRPMETARGr: Metabolism (Formation/Degradation) of TrpMetArg | 2 H2O + 0.915963 prot_standard + Tryptophanyl-Methionyl-Arginine → L-Arginine + L-Methionine + L-Tryptophan | cytoplasm | - | - | -
TYRARGGLUr_REV: Metabolism (Formation/Degradation) of TyrArgGlu (reversible) | L-Arginine + L-Glutamate + 0.915963 prot_standard + L-Tyrosine → 2 H2O + Tyrosyl-Arginyl-Glutamate | cytoplasm | - | - | -
TYRARGGLUr: Metabolism (Formation/Degradation) of TyrArgGlu | 2 H2O + 0.915963 prot_standard + Tyrosyl-Arginyl-Glutamate → L-Arginine + L-Glutamate + L-Tyrosine | cytoplasm | - | - | -
TYRARGSERr_REV: Metabolism (Formation/Degradation) of TyrArgSer (reversible) | L-Arginine + 0.915963 prot_standard + L-Serine + L-Tyrosine → 2 H2O + Tyrosyl-Arginyl-Serine | cytoplasm | - | - | -
TYRARGSERr: Metabolism (Formation/Degradation) of TyrArgSer | 2 H2O + 0.915963 prot_standard + Tyrosyl-Arginyl-Serine → L-Arginine + L-Serine + L-Tyrosine | cytoplasm | - | - | -
TYRASPARGr_REV: Metabolism (Formation/Degradation) of TyrAspArg (reversible) | L-Arginine + L-Aspartate + 0.915963 prot_standard + L-Tyrosine → 2 H2O + Tyrosyl-Aspartyl-Arginine | cytoplasm | - | - | -
TYRASPARGr: Metabolism (Formation/Degradation) of TyrAspArg | 2 H2O + 0.915963 prot_standard + Tyrosyl-Aspartyl-Arginine → L-Arginine + L-Aspartate + L-Tyrosine | cytoplasm | - | - | -
TYRLEUARGr_REV: Metabolism (Formation/Degradation) of TyrLeuArg (reversible) | L-Arginine + L-Leucine + 0.915963 prot_standard + L-Tyrosine → 2 H2O + Tyrosyl-Leucyl-Arginine | cytoplasm | - | - | -
TYRLEUARGr: Metabolism (Formation/Degradation) of TyrLeuArg | 2 H2O + 0.915963 prot_standard + Tyrosyl-Leucyl-Arginine → L-Arginine + L-Leucine + L-Tyrosine | cytoplasm | - | - | -
VALARGGLYr_REV: Metabolism (Formation/Degradation) of ValArgGly (reversible) | L-Arginine + Glycine + 0.915963 prot_standard + L-Valine → 2 H2O + Valyl-Arginyl-Glycine | cytoplasm | - | - | -
VALARGGLYr: Metabolism (Formation/Degradation) of ValArgGly | 2 H2O + 0.915963 prot_standard + Valyl-Arginyl-Glycine → L-Arginine + Glycine + L-Valine | cytoplasm | - | - | -
VALPHEARGr_REV: Metabolism (Formation/Degradation) of ValPheArg (reversible) | L-Arginine + L-Phenylalanine + 0.915963 prot_standard + L-Valine → 2 H2O + Valyl-Phenylalanyl-Arginine | cytoplasm | - | - | -
VALPHEARGr: Metabolism (Formation/Degradation) of ValPheArg | 2 H2O + 0.915963 prot_standard + Valyl-Phenylalanyl-Arginine → L-Arginine + L-Phenylalanine + L-Valine | cytoplasm | - | - | -
VALSERARGr_REV: Metabolism (Formation/Degradation) of ValSerArg (reversible) | L-Arginine + 0.915963 prot_standard + L-Serine + L-Valine → 2 H2O + Valyl-Seryl-Arginine | cytoplasm | - | - | -
VALSERARGr: Metabolism (Formation/Degradation) of ValSerArg | 2 H2O + 0.915963 prot_standard + Valyl-Seryl-Arginine → L-Arginine + L-Serine + L-Valine | cytoplasm | - | - | -
CYSSERMETr_REV: Metabolism (Formation/Degradation) of CysSerMet (reversible) | L-Cysteine + L-Methionine + 0.915963 prot_standard + L-Serine → Cystyl-Seryl-Methionine + 2 H2O | cytoplasm | - | - | -
CYSSERMETr: Metabolism (Formation/Degradation) of CysSerMet | Cystyl-Seryl-Methionine + 2 H2O + 0.915963 prot_standard → L-Cysteine + L-Methionine + L-Serine | cytoplasm | - | - | -
ASNCYSCYSr_REV: Metabolism (Formation/Degradation) of AsnCysCys (reversible) | L-Asparagine + 2 L-Cysteine + 0.915963 prot_standard → Asparaginyl-Cysteinyl-Cysteine + 2 H2O | cytoplasm | - | - | -
ASNCYSCYSr: Metabolism (Formation/Degradation) of AsnCysCys | Asparaginyl-Cysteinyl-Cysteine + 2 H2O + 0.915963 prot_standard → L-Asparagine + 2 L-Cysteine | cytoplasm | - | - | -
ASNMETPROr_REV: Metabolism (Formation/Degradation) of AsnMetPro (reversible) | L-Asparagine + L-Methionine + L-Proline + 0.915963 prot_standard → Asparaginyl-Methionyl-Proline + 2 H2O | cytoplasm | - | - | -
ASNMETPROr: Metabolism (Formation/Degradation) of AsnMetPro | Asparaginyl-Methionyl-Proline + 2 H2O + 0.915963 prot_standard → L-Asparagine + L-Methionine + L-Proline | cytoplasm | - | - | -
ASNPHEASPr_REV: Metabolism (Formation/Degradation) of AsnPheAsp (reversible) | L-Asparagine + L-Aspartate + L-Phenylalanine + 0.915963 prot_standard → Asparaginyl-Phenylalanyl-Aspartate + 2 H2O | cytoplasm | - | - | -
ASNPHEASPr: Metabolism (Formation/Degradation) of AsnPheAsp | Asparaginyl-Phenylalanyl-Aspartate + 2 H2O + 0.915963 prot_standard → L-Asparagine + L-Aspartate + L-Phenylalanine | cytoplasm | - | - | -
ASNPHECYSr_REV: Metabolism (Formation/Degradation) of AsnPheCys (reversible) | L-Asparagine + L-Cysteine + L-Phenylalanine + 0.915963 prot_standard → Asparaginyl-Phenylalanyl-Cysteine + 2 H2O | cytoplasm | - | - | -
ASNPHECYSr: Metabolism (Formation/Degradation) of AsnPheCys | Asparaginyl-Phenylalanyl-Cysteine + 2 H2O + 0.915963 prot_standard → L-Asparagine + L-Cysteine + L-Phenylalanine | cytoplasm | - | - | -
ASNTYRGLYr_REV: Metabolism (Formation/Degradation) of AsntyrGly (reversible) | L-Asparagine + Glycine + 0.915963 prot_standard + L-Tyrosine → Asparaginyl-Tyrosyl-Glycine + 2 H2O | cytoplasm | - | - | -
ASNTYRGLYr: Metabolism (Formation/Degradation) of AsntyrGly | Asparaginyl-Tyrosyl-Glycine + 2 H2O + 0.915963 prot_standard → L-Asparagine + Glycine + L-Tyrosine | cytoplasm | - | - | -
ASNTYRPHEr_REV: Metabolism (Formation/Degradation) of AsntyrPhe (reversible) | L-Asparagine + L-Phenylalanine + 0.915963 prot_standard + L-Tyrosine → Asparaginyl-Tyrosyl-Phenylalanine + 2 H2O | cytoplasm | - | - | -